Pathway: Sphingolipid metabolism - Pseudoalteromonas maricaloris SCSIO 43202
KEGG pathway pfli00600
Organism: Pseudoalteromonas maricaloris SCSIO 43202 (Prokaryotes > Bacteria > other Gammaproteobacteria > Pseudoalteromonas)
Derived from the reference map by orthology, which does not show that the pathway is active here.
Class: Metabolism > Lipid metabolism

Reactions:
  Gangliotriaosylceramide-II3 sulfate => Lactosylceramide sulfate. Gangliotriaosylceramide-II3 sulfate + H2O <=> Lactosylceramide sulfate + N-Acetyl-D-galactosamine (R12963, EC 3.2.1.52). Catalysed by hexosaminidase: CTT31_17885, CTT31_22220, CTT31_22540, CTT31_22545, CTT31_02520.
  Globoside => alpha-D-Galactosyl-(1->4)-beta-D-galactosyl-(1->4)-beta-D-glucosyl-(1<->1)-ceramide. alpha-D-Galactosyl-(1->4)-beta-D-galactosyl-(1->4)-beta-D-glucosyl-(1<->1)-ceramide + N-Acetyl-D-galactosamine <=> Globoside + H2O (R04184, EC 3.2.1.52). Catalysed by hexosaminidase: CTT31_17885, CTT31_22220, CTT31_22540, CTT31_22545, CTT31_02520.
  N-Acetyl-D-galactosaminyl-(N-acetylneuraminyl)-D-galactosyl-D-glucosylceramide => GM3. N-Acetyl-D-galactosaminyl-(N-acetylneuraminyl)-D-galactosyl-D-glucosylceramide + H2O <=> GM3 + N-Acetyl-D-galactosamine (R04586, EC 3.2.1.52). Catalysed by hexosaminidase: CTT31_17885, CTT31_22220, CTT31_22540, CTT31_22545, CTT31_02520.
  GA2 => Lactosylceramide. GA2 + H2O <=> Lactosylceramide + N-Acetyl-D-galactosamine (R03492, EC 3.2.1.52). Catalysed by hexosaminidase: CTT31_17885, CTT31_22220, CTT31_22540, CTT31_22545, CTT31_02520.
